AGORA2 Salmonella enterica subsp enterica serovar Agona str 42 E 09: Sulfur metabolism
Organism: Salmonella enterica subsp enterica serovar Agona str 42 E 09
12 reactions and 20 genes.

reaction | equation | compartment | EC | gene rule | PMID
ACOASL: S-Alkyl-L-cysteine S-oxide alkyl-sulfenate-lyase | S-Alkyl-L-cysteine S-oxide <=> 2-aminoacrylic acid + Alkyl sulfenate | cytosol | - | SA42_RS24115 or WP_000130270.1 | -
H2O2OR: thiol-containing-reductant:hydroperoxide oxidoreductase | 2 Aryl thiol + Hydroperoxide <=> H2O + alcohol + Oxidized thiol-containing reductant (R-S-S-R) | cytosol | - | WP_000152297.1 or WP_001068686.1 | -
MESAAOR: 2-mercaptoethanesulfonate,acetoacetate:NADP+ oxidoreductase | Acetoacetate + Coenzyme M + NADP+ <=> CO2 + NADPH + 2-(2-Oxopropylthio)ethanesulfonate | cytosol | - | WP_000537407.1 | -
MPTGPH: S-Methyl-3-phospho-1-thio-D-glycerate phosphohydrolase | H2O + S-Methyl-3-phospho-1-thio-D-glycerate <=> H+ + S-Methyl-1-thio-D-glycerate + phosphate | cytosol | - | WP_000359652.1 or SA42_RS27110 | -
SACALDACT: Sulfoacetaldehyde acetyltransferase | phosphate + Sulfoacetaldehyde => Acetyl phosphate + H+ + Sulfite | cytosol | 2.3.3.15 | WP_000132749.1 or SA42_RS28850 | -
SULRi: sulfite reductase (NADPH2) | 5 H+ + 3 NADPH + Sulfite => 3 H2O + Hydrogen sulfide + 3 NADP+ | cytosol | 1.8.1.2 | 1265648.3.1391_14.peg or 1265648.3.1392_15.peg | -
TSULST: Thiosulfate thiol sulfurtransferase | 2 Reduced glutathione + thiosulfate(2-) <=> Oxidized glutathione + Hydrogen sulfide + Sulfite | cytosol | - | WP_000143862.1 | -
THSFST: Thiosulfate Sulfurtransferase | hydrogen cyanide + thiosulfate(2-) <=> H+ + Sulfite + thiocyanate | cytosol | 2.8.1.1 | SA42_RS22425 | -
SADT2: Sulfate adenyltransferase | ATP + GTP + H2O + sulfate => 5-adenylyl sulfate(2-) + GDP + phosphate + Diphosphate | cytosol | 2.7.7.4 | SA42_RS13735 and (WP_000372384.1 or SA42_RS13740) | -
TGAAGST: 3-Phosphoadenylylsulfate:triglucosyl-1-O-alkyl-2-O-acylglycerol 6-sulfotransferase | alpha-D-Glucosyl-1,6-alpha-D-glucosyl-1,6-alpha-D-glucosyl-1,3-1-O- alkyl-2-O-acylglycerol + Phosphoadenosine phosphosulfate <=> 6-Sulfo-alpha-D-glucosyl-1,6-alpha-D-glucosyl-1,6-alpha-D-glucosyl- 1,3-1-O-alkyl-2-O-acylglycerol + H+ + adenosine 3,5-bismonophosphate(4-) | cytosol | - | WP_000460265.1 or WP_000899638.1 | -
PAAMOR: AMP,sulfite:thioredoxin-disulfide oxidoreductase(adenosine-5-phosphosulfate-forming) | H2O + Phosphoadenosine phosphosulfate + Reduced thioredoxin => AMP + 2 H+ + phosphate + Sulfite + Oxidized thioredoxin | cytosol | 1.8.4.10 | unknown gene and SA42_RS13795 | -
TRDRr: Thioredoxin reductase (EC 1.8.1.9) | H+ + NADPH + Oxidized thioredoxin <=> NADP+ + Reduced thioredoxin | cytosol | 1.8.1.9 | SA42_RS27245 | -